A KEGG organism pathway
Organism: Parasphaerochaeta coccoides (Prokaryotes > Bacteria > Spirochaetota > Parasphaerochaeta) (part 1 of 4)
Projected from a reference pathway through KEGG orthologs, so not all of it need apply to this organism.

Reaction sequence 1
1. Acetyl-[acyl-carrier protein] + Malonyl-[acyl-carrier protein] <=> Acetoacetyl-[acp]. Acetyl-[acyl-carrier protein] + Malonyl-[acyl-carrier protein] <=> Acetoacetyl-[acp] + CO2 + Acyl-carrier protein (R04355, EC 2.3.1.179). Catalysed by 3-oxoacyl-[acyl-carrier-protein] synthase II: Spico_1560.
2. Acetoacetyl-[acp] <=> (3R)-3-Hydroxybutanoyl-[acyl-carrier protein]. (3R)-3-Hydroxybutanoyl-[acyl-carrier protein] + NADP+ <=> Acetoacetyl-[acp] + NADPH + H+ (R04533, EC 1.1.1.100). Catalysed by 3-oxoacyl-[acyl-carrier protein] reductase: Spico_1561, Spico_1573.
3. (3R)-3-Hydroxybutanoyl-[acyl-carrier protein] <=> But-2-enoyl-[acyl-carrier protein]. (3R)-3-Hydroxybutanoyl-[acyl-carrier protein] <=> But-2-enoyl-[acyl-carrier protein] + H2O (R04428, EC 4.2.1.59). Catalysed by 3-hydroxyacyl-[acyl-carrier-protein] dehydratase: Spico_1559.
4. But-2-enoyl-[acyl-carrier protein] <=> Butyryl-[acp]. Butyryl-[acp] + NAD+ <=> But-2-enoyl-[acyl-carrier protein] + NADH + H+ (R04429, EC 1.3.1.9). Catalysed by enoyl-[acyl-carrier protein] reductase / trans-2-enoyl-CoA reductase (NAD+): Spico_1558.
5. Butyryl-[acp] + Malonyl-[acyl-carrier protein] <=> 3-Oxohexanoyl-[acp]. Butyryl-[acp] + Malonyl-[acyl-carrier protein] <=> 3-Oxohexanoyl-[acp] + CO2 + Acyl-carrier protein (R04952, EC 2.3.1.179). Catalysed by 3-oxoacyl-[acyl-carrier-protein] synthase II: Spico_1560.
6. 3-Oxohexanoyl-[acp] <=> (3R)-3-Hydroxyhexanoyl-[acyl-carrier protein]. (3R)-3-Hydroxyhexanoyl-[acyl-carrier protein] + NADP+ <=> 3-Oxohexanoyl-[acp] + NADPH + H+ (R04953, EC 1.1.1.100). Catalysed by 3-oxoacyl-[acyl-carrier protein] reductase: Spico_1561, Spico_1573.
7. (3R)-3-Hydroxyhexanoyl-[acyl-carrier protein] <=> trans-Hex-2-enoyl-[acp]. (3R)-3-Hydroxyhexanoyl-[acyl-carrier protein] <=> trans-Hex-2-enoyl-[acp] + H2O (R04954, EC 4.2.1.59). Catalysed by 3-hydroxyacyl-[acyl-carrier-protein] dehydratase: Spico_1559.
8. trans-Hex-2-enoyl-[acp] <=> Hexanoyl-[acp]. Hexanoyl-[acp] + NAD+ <=> trans-Hex-2-enoyl-[acp] + NADH + H+ (R04955, EC 1.3.1.9). Catalysed by enoyl-[acyl-carrier protein] reductase / trans-2-enoyl-CoA reductase (NAD+): Spico_1558.
9. Hexanoyl-[acp] + Malonyl-[acyl-carrier protein] <=> 3-Oxooctanoyl-[acp]. Hexanoyl-[acp] + Malonyl-[acyl-carrier protein] <=> 3-Oxooctanoyl-[acp] + CO2 + Acyl-carrier protein (R04957, EC 2.3.1.179). Catalysed by 3-oxoacyl-[acyl-carrier-protein] synthase II: Spico_1560.
10. 3-Oxooctanoyl-[acp] <=> (3R)-3-Hydroxyoctanoyl-[acyl-carrier protein]. (3R)-3-Hydroxyoctanoyl-[acyl-carrier protein] + NADP+ <=> 3-Oxooctanoyl-[acp] + NADPH + H+ (R04536, EC 1.1.1.100). Catalysed by 3-oxoacyl-[acyl-carrier protein] reductase: Spico_1561, Spico_1573.
11. (3R)-3-Hydroxyoctanoyl-[acyl-carrier protein] <=> trans-Oct-2-enoyl-[acp]. (3R)-3-Hydroxyoctanoyl-[acyl-carrier protein] <=> trans-Oct-2-enoyl-[acp] + H2O (R04537, EC 4.2.1.59). Catalysed by 3-hydroxyacyl-[acyl-carrier-protein] dehydratase: Spico_1559.
12. trans-Oct-2-enoyl-[acp] <=> Octanoyl-[acp]. Octanoyl-[acp] + NAD+ <=> trans-Oct-2-enoyl-[acp] + NADH + H+ (R04958, EC 1.3.1.9). Catalysed by enoyl-[acyl-carrier protein] reductase / trans-2-enoyl-CoA reductase (NAD+): Spico_1558.
13. Octanoyl-[acp] + Malonyl-[acyl-carrier protein] <=> 3-Oxodecanoyl-[acp]. Octanoyl-[acp] + Malonyl-[acyl-carrier protein] <=> 3-Oxodecanoyl-[acp] + CO2 + Acyl-carrier protein (R04960, EC 2.3.1.179). Catalysed by 3-oxoacyl-[acyl-carrier-protein] synthase II: Spico_1560.
14. 3-Oxodecanoyl-[acp] <=> (3R)-3-Hydroxydecanoyl-[acyl-carrier protein]. (3R)-3-Hydroxydecanoyl-[acyl-carrier protein] + NADP+ <=> 3-Oxodecanoyl-[acp] + NADPH (R04534, EC 1.1.1.100). Catalysed by 3-oxoacyl-[acyl-carrier protein] reductase: Spico_1561, Spico_1573.
15. (3R)-3-Hydroxydecanoyl-[acyl-carrier protein] <=> trans-Dec-2-enoyl-[acp]. (3R)-3-Hydroxydecanoyl-[acyl-carrier protein] <=> trans-Dec-2-enoyl-[acp] + H2O (R04535, EC 4.2.1.59). Catalysed by 3-hydroxyacyl-[acyl-carrier-protein] dehydratase: Spico_1559.
16. trans-Dec-2-enoyl-[acp] <=> Decanoyl-[acp]. Decanoyl-[acp] + NAD+ <=> trans-Dec-2-enoyl-[acp] + NADH + H+ (R04961, EC 1.3.1.9). Catalysed by enoyl-[acyl-carrier protein] reductase / trans-2-enoyl-CoA reductase (NAD+): Spico_1558.
17. Decanoyl-[acp] + Malonyl-[acyl-carrier protein] <=> 3-Oxododecanoyl-[acp]. Decanoyl-[acp] + Malonyl-[acyl-carrier protein] <=> 3-Oxododecanoyl-[acp] + CO2 + Acyl-carrier protein (R04963, EC 2.3.1.179). Catalysed by 3-oxoacyl-[acyl-carrier-protein] synthase II: Spico_1560.
18. 3-Oxododecanoyl-[acp] <=> (3R)-3-Hydroxydodecanoyl-[acyl-carrier protein]. (3R)-3-Hydroxydodecanoyl-[acyl-carrier protein] + NADP+ <=> 3-Oxododecanoyl-[acp] + NADPH + H+ (R04964, EC 1.1.1.100). Catalysed by 3-oxoacyl-[acyl-carrier protein] reductase: Spico_1561, Spico_1573.
19. (3R)-3-Hydroxydodecanoyl-[acyl-carrier protein] <=> trans-Dodec-2-enoyl-[acp]. (3R)-3-Hydroxydodecanoyl-[acyl-carrier protein] <=> trans-Dodec-2-enoyl-[acp] + H2O (R04965, EC 4.2.1.59). Catalysed by 3-hydroxyacyl-[acyl-carrier-protein] dehydratase: Spico_1559.
20. trans-Dodec-2-enoyl-[acp] <=> Dodecanoyl-[acyl-carrier protein]. Dodecanoyl-[acyl-carrier protein] + NAD+ <=> trans-Dodec-2-enoyl-[acp] + NADH + H+ (R04724, EC 1.3.1.9). Catalysed by enoyl-[acyl-carrier protein] reductase / trans-2-enoyl-CoA reductase (NAD+): Spico_1558.
21. Dodecanoyl-[acyl-carrier protein] + Malonyl-[acyl-carrier protein] <=> 3-Oxotetradecanoyl-[acp]. Dodecanoyl-[acyl-carrier protein] + Malonyl-[acyl-carrier protein] <=> 3-Oxotetradecanoyl-[acp] + CO2 + Acyl-carrier protein (R04726, EC 2.3.1.179). Catalysed by 3-oxoacyl-[acyl-carrier-protein] synthase II: Spico_1560.
22. 3-Oxotetradecanoyl-[acp] <=> (3R)-3-Hydroxytetradecanoyl-[acyl-carrier protein]. (3R)-3-Hydroxytetradecanoyl-[acyl-carrier protein] + NADP+ <=> 3-Oxotetradecanoyl-[acp] + NADPH + H+ (R04566, EC 1.1.1.100). Catalysed by 3-oxoacyl-[acyl-carrier protein] reductase: Spico_1561, Spico_1573.
23. (3R)-3-Hydroxytetradecanoyl-[acyl-carrier protein] <=> trans-Tetradec-2-enoyl-[acp]. (3R)-3-Hydroxytetradecanoyl-[acyl-carrier protein] <=> trans-Tetradec-2-enoyl-[acp] + H2O (R04568, EC 4.2.1.59). Catalysed by 3-hydroxyacyl-[acyl-carrier-protein] dehydratase: Spico_1559.
24. trans-Tetradec-2-enoyl-[acp] <=> Tetradecanoyl-[acp]. Tetradecanoyl-[acp] + NAD+ <=> trans-Tetradec-2-enoyl-[acp] + NADH + H+ (R04966, EC 1.3.1.9). Catalysed by enoyl-[acyl-carrier protein] reductase / trans-2-enoyl-CoA reductase (NAD+): Spico_1558.
25. Tetradecanoyl-[acp] + Malonyl-[acyl-carrier protein] <=> 3-Oxohexadecanoyl-[acp]. Tetradecanoyl-[acp] + Malonyl-[acyl-carrier protein] <=> 3-Oxohexadecanoyl-[acp] + CO2 + Acyl-carrier protein (R04968, EC 2.3.1.179). Catalysed by 3-oxoacyl-[acyl-carrier-protein] synthase II: Spico_1560.
26. 3-Oxohexadecanoyl-[acp] <=> (3R)-3-Hydroxypalmitoyl-[acyl-carrier protein]. (3R)-3-Hydroxypalmitoyl-[acyl-carrier protein] + NADP+ <=> 3-Oxohexadecanoyl-[acp] + NADPH + H+ (R04543, EC 1.1.1.100). Catalysed by 3-oxoacyl-[acyl-carrier protein] reductase: Spico_1561, Spico_1573.
27. (3R)-3-Hydroxypalmitoyl-[acyl-carrier protein] <=> trans-Hexadec-2-enoyl-[acp]. (3R)-3-Hydroxypalmitoyl-[acyl-carrier protein] <=> trans-Hexadec-2-enoyl-[acp] + H2O (R04544, EC 4.2.1.59). Catalysed by 3-hydroxyacyl-[acyl-carrier-protein] dehydratase: Spico_1559.
28. trans-Hexadec-2-enoyl-[acp] <=> Hexadecanoyl-[acp]. Hexadecanoyl-[acp] + NAD+ <=> trans-Hexadec-2-enoyl-[acp] + NADH + H+ (R04969, EC 1.3.1.9). Catalysed by enoyl-[acyl-carrier protein] reductase / trans-2-enoyl-CoA reductase (NAD+): Spico_1558.

Reaction sequence 2
1. Pyruvate <=> (S)-2-Acetolactate. (S)-2-Acetolactate + CO2 <=> 2 Pyruvate (R00226, EC 2.2.1.6). Catalysed by acetolactate synthase I/II/III large subunit: Spico_0328; acetolactate synthase I/III small subunit: Spico_0320.
2. (S)-2-Acetolactate <=> 3-Hydroxy-3-methyl-2-oxobutanoic acid (R05071, EC 1.1.1.86). Catalysed by ketol-acid reductoisomerase: Spico_0321.
3. 3-Hydroxy-3-methyl-2-oxobutanoic acid => (R)-2,3-Dihydroxy-3-methylbutanoate. (R)-2,3-Dihydroxy-3-methylbutanoate + NADP+ <=> 3-Hydroxy-3-methyl-2-oxobutanoic acid + NADPH + H+ (R04440, EC 1.1.1.86). Catalysed by ketol-acid reductoisomerase: Spico_0321.
- Alternative to steps 2-3: (S)-2-Acetolactate => (R)-2,3-Dihydroxy-3-methylbutanoate. (R)-2,3-Dihydroxy-3-methylbutanoate + NADP+ <=> (S)-2-Acetolactate + NADPH + H+ (R04439, EC 1.1.1.86). Catalysed by ketol-acid reductoisomerase: Spico_0321.
4. (R)-2,3-Dihydroxy-3-methylbutanoate <=> 3-Methyl-2-oxobutanoic acid. (R)-2,3-Dihydroxy-3-methylbutanoate <=> 3-Methyl-2-oxobutanoic acid + H2O (R04441, EC 4.2.1.9). Catalysed by dihydroxy-acid dehydratase: Spico_0327.
5. 3-Methyl-2-oxobutanoic acid <=> L-Valine. L-Valine + 2-Oxoglutarate <=> 3-Methyl-2-oxobutanoic acid + L-Glutamate (R01214, EC 2.6.1.42). Catalysed by branched-chain amino acid aminotransferase: Spico_1331, Spico_1617.
6. New starting compound: 2-Oxobutanoate <=> (S)-2-Aceto-2-hydroxybutanoate. Pyruvate + 2-Oxobutanoate <=> (S)-2-Aceto-2-hydroxybutanoate + CO2 (R08648, EC 2.2.1.6). Catalysed by acetolactate synthase I/II/III large subunit: Spico_0328; acetolactate synthase I/III small subunit: Spico_0320.
7. (S)-2-Aceto-2-hydroxybutanoate <=> (R)-3-Hydroxy-3-methyl-2-oxopentanoate (R05069, EC 1.1.1.86). Catalysed by ketol-acid reductoisomerase: Spico_0321.
8. (R)-3-Hydroxy-3-methyl-2-oxopentanoate => (R)-2,3-Dihydroxy-3-methylpentanoate. (R)-2,3-Dihydroxy-3-methylpentanoate + NADP+ <=> (R)-3-Hydroxy-3-methyl-2-oxopentanoate + NADPH + H+ (R05068, EC 1.1.1.86). Catalysed by ketol-acid reductoisomerase: Spico_0321.
9. (R)-2,3-Dihydroxy-3-methylpentanoate <=> (S)-3-Methyl-2-oxopentanoic acid. (R)-2,3-Dihydroxy-3-methylpentanoate <=> (S)-3-Methyl-2-oxopentanoic acid + H2O (R05070, EC 4.2.1.9). Catalysed by dihydroxy-acid dehydratase: Spico_0327.
10. (S)-3-Methyl-2-oxopentanoic acid <=> L-Isoleucine. L-Isoleucine + 2-Oxoglutarate <=> (S)-3-Methyl-2-oxopentanoic acid + L-Glutamate (R02199, EC 2.6.1.42). Catalysed by branched-chain amino acid aminotransferase: Spico_1331, Spico_1617.

Reaction sequence 3
1. alpha-D-Glucose <=> alpha-D-Glucose 6-phosphate. ATP + alpha-D-Glucose <=> ADP + alpha-D-Glucose 6-phosphate (R01786, EC 2.7.1.1, 2.7.1.2). Catalysed by hexokinase: Spico_1061; glucokinase: Spico_0094, Spico_1622.
2. alpha-D-Glucose 6-phosphate <=> D-Fructose 6-phosphate (R13199, EC 5.3.1.9). Catalysed by glucose-6-phosphate isomerase: Spico_1786; glucose-6-phosphate isomerase, archaeal: Spico_0010.
3. D-Fructose 6-phosphate <=> D-Fructose 1,6-bisphosphate. ATP + D-Fructose 6-phosphate <=> ADP + D-Fructose 1,6-bisphosphate (R00756, EC 2.7.1.11). Catalysed by 6-phosphofructokinase 1: Spico_1788.
4. D-Fructose 1,6-bisphosphate <=> Glycerone phosphate + D-Glyceraldehyde 3-phosphate (R01068, EC 4.1.2.13). Catalysed by fructose-bisphosphate aldolase, class I: Spico_1607; fructose-bisphosphate aldolase, class II: Spico_0925.
5. Glycerone phosphate <=> D-Glyceraldehyde 3-phosphate. D-Glyceraldehyde 3-phosphate <=> Glycerone phosphate (R01015, EC 5.3.1.1). Catalysed by triosephosphate isomerase (TIM): Spico_0473.
6. D-Glyceraldehyde 3-phosphate <=> 3-Phospho-D-glyceroyl phosphate. D-Glyceraldehyde 3-phosphate + Orthophosphate + NAD+ <=> 3-Phospho-D-glyceroyl phosphate + NADH + H+ (R01061, EC 1.2.1.12, 1.2.1.59). Catalysed by glyceraldehyde 3-phosphate dehydrogenase (phosphorylating): Spico_0471; glyceraldehyde-3-phosphate dehydrogenase (NAD(P)+) (phosphorylating): Spico_0086. Alternatively: D-Glyceraldehyde 3-phosphate + Orthophosphate + NADP+ <=> 3-Phospho-D-glyceroyl phosphate + NADPH + H+ (R01063, EC 1.2.1.59). Catalysed by glyceraldehyde-3-phosphate dehydrogenase (NAD(P)+) (phosphorylating): Spico_0086.
7. 3-Phospho-D-glyceroyl phosphate <=> 3-Phospho-D-glycerate. ATP + 3-Phospho-D-glycerate <=> ADP + 3-Phospho-D-glyceroyl phosphate (R01512, EC 2.7.2.3). Catalysed by phosphoglycerate kinase: Spico_0087, Spico_0472.
8. 3-Phospho-D-glycerate <=> 2-Phospho-D-glycerate. 2-Phospho-D-glycerate <=> 3-Phospho-D-glycerate (R01518, EC 5.4.2.11). Catalysed by 2,3-bisphosphoglycerate-dependent phosphoglycerate mutase: Spico_0424.
9. 2-Phospho-D-glycerate <=> Phosphoenolpyruvate. 2-Phospho-D-glycerate <=> Phosphoenolpyruvate + H2O (R00658, EC 4.2.1.11). Catalysed by enolase 1/2/3: Spico_1187.
10. Phosphoenolpyruvate <=> Pyruvate. ATP + Pyruvate <=> ADP + Phosphoenolpyruvate (R00200, EC 2.7.1.40). Catalysed by pyruvate kinase: Spico_0349.

Reaction sequence 4
1. 5-Phospho-alpha-D-ribose 1-diphosphate <=> 1-(5-Phospho-D-ribosyl)-ATP. 1-(5-Phospho-D-ribosyl)-ATP + Diphosphate <=> ATP + 5-Phospho-alpha-D-ribose 1-diphosphate (R01071, EC 2.4.2.17). Catalysed by ATP phosphoribosyltransferase: Spico_1427.
2. 1-(5-Phospho-D-ribosyl)-ATP <=> Phosphoribosyl-AMP. 1-(5-Phospho-D-ribosyl)-ATP + H2O <=> Phosphoribosyl-AMP + Diphosphate (R04035, EC 3.6.1.31). Catalysed by phosphoribosyl-AMP cyclohydrolase / phosphoribosyl-ATP pyrophosphohydrolase: Spico_1420.
3. Phosphoribosyl-AMP <=> 5-(5-Phospho-D-ribosylaminoformimino)-1-(5-phosphoribosyl)-imidazole-4-carboxamide. Phosphoribosyl-AMP + H2O <=> 5-(5-Phospho-D-ribosylaminoformimino)-1-(5-phosphoribosyl)-imidazole-4-carboxamide (R04037, EC 3.5.4.19). Catalysed by phosphoribosyl-AMP cyclohydrolase / phosphoribosyl-ATP pyrophosphohydrolase: Spico_1420.
4. 5-(5-Phospho-D-ribosylaminoformimino)-1-(5-phosphoribosyl)-imidazole-4-carboxamide <=> N-(5'-Phospho-D-1'-ribulosylformimino)-5-amino-1-(5''-phospho-D-ribosyl)-4-imidazolecarboxamide (R04640, EC 5.3.1.16). Catalysed by phosphoribosylformimino-5-aminoimidazole carboxamide ribotide isomerase: Spico_1422.
5. N-(5'-Phospho-D-1'-ribulosylformimino)-5-amino-1-(5''-phospho-D-ribosyl)-4-imidazolecarboxamide <=> D-erythro-1-(Imidazol-4-yl)glycerol 3-phosphate. N-(5'-Phospho-D-1'-ribulosylformimino)-5-amino-1-(5''-phospho-D-ribosyl)-4-imidazolecarboxamide + L-Glutamine <=> D-erythro-1-(Imidazol-4-yl)glycerol 3-phosphate + 1-(5'-Phosphoribosyl)-5-amino-4-imidazolecarboxamide + L-Glutamate (R04558, EC 4.3.2.10). Catalysed by imidazole glycerol-phosphate synthase subunit HisF: Spico_1421; imidazole glycerol-phosphate synthase subunit HisH: Spico_1423.
6. D-erythro-1-(Imidazol-4-yl)glycerol 3-phosphate <=> 3-(Imidazol-4-yl)-2-oxopropyl phosphate. D-erythro-1-(Imidazol-4-yl)glycerol 3-phosphate <=> 3-(Imidazol-4-yl)-2-oxopropyl phosphate + H2O (R03457, EC 4.2.1.19). Catalysed by imidazoleglycerol-phosphate dehydratase / histidinol-phosphatase: Spico_1424.
7. 3-(Imidazol-4-yl)-2-oxopropyl phosphate <=> L-Histidinol phosphate. L-Histidinol phosphate + 2-Oxoglutarate <=> 3-(Imidazol-4-yl)-2-oxopropyl phosphate + L-Glutamate (R03243, EC 2.6.1.9). Catalysed by histidinol-phosphate aminotransferase: Spico_1425.
8. L-Histidinol phosphate <=> L-Histidinol. L-Histidinol phosphate + H2O <=> L-Histidinol + Orthophosphate (R03013, EC 3.1.3.15). Catalysed by imidazoleglycerol-phosphate dehydratase / histidinol-phosphatase: Spico_1424; histidinol-phosphatase (PHP family): Spico_1635.
9. L-Histidinol <=> L-Histidinal. L-Histidinol + NAD+ <=> L-Histidinal + NADH + H+ (R03012, EC 1.1.1.23). Catalysed by histidinol dehydrogenase: Spico_1426.
10. L-Histidinal <=> L-Histidine. L-Histidinal + H2O + NAD+ <=> L-Histidine + NADH + H+ (R01163, EC 1.1.1.23). Catalysed by histidinol dehydrogenase: Spico_1426.

Reaction sequence 5 (genes listed for only part of it)
1. L-Aspartate <=> 4-Phospho-L-aspartate. ATP + L-Aspartate <=> ADP + 4-Phospho-L-aspartate (R00480, EC 2.7.2.4). Catalysed by aspartate kinase: Spico_0268; bifunctional aspartokinase / homoserine dehydrogenase 1: Spico_0429.
2. 4-Phospho-L-aspartate <=> L-Aspartate 4-semialdehyde. L-Aspartate 4-semialdehyde + Orthophosphate + NADP+ <=> 4-Phospho-L-aspartate + NADPH + H+ (R02291, EC 1.2.1.11). Catalysed by aspartate-semialdehyde dehydrogenase: Spico_1319.
3. L-Aspartate 4-semialdehyde <=> L-Homoserine. L-Homoserine + NAD+ <=> L-Aspartate 4-semialdehyde + NADH + H+ (R01773, EC 1.1.1.3). Catalysed by bifunctional aspartokinase / homoserine dehydrogenase 1: Spico_0429. Alternatively: L-Homoserine + NADP+ <=> L-Aspartate 4-semialdehyde + NADPH + H+ (R01775, EC 1.1.1.3). Catalysed by bifunctional aspartokinase / homoserine dehydrogenase 1: Spico_0429.
4. L-Homoserine <=> O-Succinyl-L-homoserine. Succinyl-CoA + L-Homoserine <=> CoA + O-Succinyl-L-homoserine (R01777, EC 2.3.1.46). Catalysed by homoserine O-succinyltransferase/O-acetyltransferase: Spico_1472.
5. O-Succinyl-L-homoserine <=> L-Cystathionine. O-Succinyl-L-homoserine + L-Cysteine <=> L-Cystathionine + Succinate (R03260, EC 2.5.1.48). Catalysed by cystathionine gamma-synthase: Spico_1380.
6. From the product of step 3: L-Homoserine <=> O-Phospho-L-homoserine. ATP + L-Homoserine <=> ADP + O-Phospho-L-homoserine (R01771, EC 2.7.1.39). Catalysed by phosphoserine / homoserine phosphotransferase: Spico_0290.
7. O-Phospho-L-homoserine <=> L-Cystathionine. Reaction R13363. No gene is listed for this step.
8. L-Cystathionine <=> L-Homocysteine. L-Cystathionine + H2O <=> L-Homocysteine + Ammonia + Pyruvate (R01286, EC 4.4.1.13). Catalysed by cysteine-S-conjugate beta-lyase: Spico_1433.
9. L-Homocysteine <=> L-Methionine. 5-Methyltetrahydropteroyltri-L-glutamate + L-Homocysteine <=> Tetrahydropteroyltri-L-glutamate + L-Methionine (R04405, EC 2.1.1.14). Catalysed by 5-methyltetrahydropteroyltriglutamate--homocysteine methyltransferase: Spico_0502.

Reaction sequence 6
1. Phosphoenolpyruvate + D-Erythrose 4-phosphate <=> 2-Dehydro-3-deoxy-D-arabino-heptonate 7-phosphate. Phosphoenolpyruvate + D-Erythrose 4-phosphate + H2O <=> 2-Dehydro-3-deoxy-D-arabino-heptonate 7-phosphate + Orthophosphate (R01826, EC 2.5.1.54). Catalysed by 3-deoxy-7-phosphoheptulonate synthase: Spico_0877; 3-deoxy-7-phosphoheptulonate synthase: Spico_1823.
2. 2-Dehydro-3-deoxy-D-arabino-heptonate 7-phosphate <=> 3-Dehydroquinate. 2-Dehydro-3-deoxy-D-arabino-heptonate 7-phosphate <=> 3-Dehydroquinate + Orthophosphate (R03083, EC 4.2.3.4). Catalysed by 3-dehydroquinate synthase: Spico_0526.
3. 3-Dehydroquinate <=> 3-Dehydroshikimate. 3-Dehydroquinate <=> 3-Dehydroshikimate + H2O (R03084, EC 4.2.1.10). Catalysed by 3-dehydroquinate dehydratase / shikimate dehydrogenase: Spico_0687.
4. 3-Dehydroshikimate <=> Shikimate. Shikimate + NADP+ <=> 3-Dehydroshikimate + NADPH + H+ (R02413, EC 1.1.1.25). Catalysed by 3-dehydroquinate dehydratase / shikimate dehydrogenase: Spico_0687.
5. Shikimate <=> Shikimate 3-phosphate. ATP + Shikimate <=> ADP + Shikimate 3-phosphate (R02412, EC 2.7.1.71). Catalysed by shikimate kinase: Spico_0683.
6. Shikimate 3-phosphate <=> 5-O-(1-Carboxyvinyl)-3-phosphoshikimate. Phosphoenolpyruvate + Shikimate 3-phosphate <=> Orthophosphate + 5-O-(1-Carboxyvinyl)-3-phosphoshikimate (R03460, EC 2.5.1.19). Catalysed by 3-phosphoshikimate 1-carboxyvinyltransferase: Spico_1431.
7. 5-O-(1-Carboxyvinyl)-3-phosphoshikimate <=> Chorismate. 5-O-(1-Carboxyvinyl)-3-phosphoshikimate <=> Chorismate + Orthophosphate (R01714, EC 4.2.3.5). Catalysed by chorismate synthase: Spico_0684.

Reaction sequence 7
1. L-Glutamine <=> Carbamoyl phosphate. 2 ATP + L-Glutamine + HCO3- + H2O <=> 2 ADP + Orthophosphate + L-Glutamate + Carbamoyl phosphate (R00575, EC 6.3.5.5). Catalysed by carbamoyl-phosphate synthase large subunit: Spico_1731; carbamoyl-phosphate synthase small subunit: Spico_1732.
2. Carbamoyl phosphate <=> N-Carbamoyl-L-aspartate. Carbamoyl phosphate + L-Aspartate <=> Orthophosphate + N-Carbamoyl-L-aspartate (R01397, EC 2.1.3.2). Catalysed by aspartate carbamoyltransferase: Spico_1029.
3. N-Carbamoyl-L-aspartate <=> (S)-Dihydroorotate. (S)-Dihydroorotate + H2O <=> N-Carbamoyl-L-aspartate (R01993, EC 3.5.2.3). Catalysed by dihydroorotase: Spico_1025.
4. (S)-Dihydroorotate <=> Orotate. (S)-Dihydroorotate + NAD+ <=> Orotate + H+ + NADH (R01869, EC 1.3.1.14). Catalysed by dihydroorotate dehydrogenase electron transfer subunit: Spico_1026.
5. Orotate + 5-Phospho-alpha-D-ribose 1-diphosphate <=> Orotidine 5'-phosphate. Orotidine 5'-phosphate + Diphosphate <=> Orotate + 5-Phospho-alpha-D-ribose 1-diphosphate (R01870, EC 2.4.2.10). Catalysed by orotate phosphoribosyltransferase: Spico_1028.
6. Orotidine 5'-phosphate <=> UMP. Orotidine 5'-phosphate <=> UMP + CO2 (R00965, EC 4.1.1.23). Catalysed by orotidine-5'-phosphate decarboxylase: Spico_1027.

Reaction sequence 8
1. L-Glutamate <=> N-Acetyl-L-glutamate. Acetyl-CoA + L-Glutamate <=> CoA + N-Acetyl-L-glutamate (R00259, EC 2.3.1.1). Catalysed by glutamate N-acetyltransferase / amino-acid N-acetyltransferase: N-acetylglutamate synthase (Spico_1773).
2. N-Acetyl-L-glutamate <=> N-Acetyl-L-glutamate 5-phosphate. ATP + N-Acetyl-L-glutamate <=> ADP + N-Acetyl-L-glutamate 5-phosphate (R02649, EC 2.7.2.8). Catalysed by acetylglutamate kinase: Spico_1772.
3. N-Acetyl-L-glutamate 5-phosphate <=> N-Acetyl-L-glutamate 5-semialdehyde. N-Acetyl-L-glutamate 5-semialdehyde + Orthophosphate + NADP+ <=> N-Acetyl-L-glutamate 5-phosphate + NADPH + H+ (R03443, EC 1.2.1.38). Catalysed by N-acetyl-gamma-glutamyl-phosphate reductase: Spico_1774.
4. N-Acetyl-L-glutamate 5-semialdehyde <=> N-Acetylornithine. N-Acetylornithine + 2-Oxoglutarate <=> N-Acetyl-L-glutamate 5-semialdehyde + L-Glutamate (R02283, EC 2.6.1.11). Catalysed by acetylornithine/N-succinyldiaminopimelate aminotransferase: Spico_1771.
5. N-Acetylornithine <=> L-Ornithine. N-Acetylornithine + L-Glutamate <=> L-Ornithine + N-Acetyl-L-glutamate (R02282, EC 2.3.1.35). Catalysed by glutamate N-acetyltransferase / amino-acid N-acetyltransferase: N-acetylglutamate synthase.

Reaction sequence 9
1. D-Glucuronate <=> D-Fructuronate (R01482, EC 5.3.1.12). Catalysed by glucuronate isomerase: Spico_0046.
2. D-Fructuronate <=> D-Mannonate. D-Mannonate + NAD+ <=> D-Fructuronate + NADH + H+ (R02454, EC 1.1.1.57). Catalysed by fructuronate reductase: Spico_1183.
3. D-Mannonate <=> 2-Dehydro-3-deoxy-D-gluconate. D-Mannonate <=> 2-Dehydro-3-deoxy-D-gluconate + H2O (R05606, EC 4.2.1.8). Catalysed by mannonate dehydratase: Spico_1185.
4. 2-Dehydro-3-deoxy-D-gluconate <=> 2-Dehydro-3-deoxy-6-phospho-D-gluconate. ATP + 2-Dehydro-3-deoxy-D-gluconate <=> ADP + 2-Dehydro-3-deoxy-6-phospho-D-gluconate (R01541, EC 2.7.1.45). Catalysed by 2-dehydro-3-deoxygluconokinase: Spico_0042.
5. 2-Dehydro-3-deoxy-6-phospho-D-gluconate <=> Pyruvate + D-Glyceraldehyde 3-phosphate. 2-Dehydro-3-deoxy-6-phospho-D-gluconate <=> D-Glyceraldehyde 3-phosphate + Pyruvate (R05605, EC 4.1.2.14). Catalysed by 2-dehydro-3-deoxyphosphogluconate aldolase / (4S)-4-hydroxy-2-oxoglutarate aldolase: Spico_0041.

Reaction sequence 10
1. D-Galacturonate <=> D-Tagaturonate (R01983, EC 5.3.1.12). Catalysed by glucuronate isomerase: Spico_0046.
2. D-Tagaturonate <=> D-Altronate. D-Altronate + NAD+ <=> D-Tagaturonate + NADH + H+ (R02555, EC 1.1.1.58). Catalysed by tagaturonate reductase: Spico_0048.
3. D-Altronate <=> 2-Dehydro-3-deoxy-D-gluconate. D-Altronate <=> 2-Dehydro-3-deoxy-D-gluconate + H2O (R01540, EC 4.2.1.7). Catalysed by altronate hydrolase: Spico_0047.
4. 2-Dehydro-3-deoxy-D-gluconate <=> 2-Dehydro-3-deoxy-6-phospho-D-gluconate. Reaction R01541 (Spico_0042), as in step 4 of reaction sequence 9.
5. 2-Dehydro-3-deoxy-6-phospho-D-gluconate <=> Pyruvate + D-Glyceraldehyde 3-phosphate. Reaction R05605 (Spico_0041), as in step 5 of reaction sequence 9.

Reaction sequence 11
1. Tetrahydrofolate <=> 5,10-Methylenetetrahydrofolate. 5,10-Methylenetetrahydrofolate + Glycine + H2O <=> Tetrahydrofolate + L-Serine (R00945, EC 2.1.2.1). Catalysed by glycine hydroxymethyltransferase: Spico_1082.
2. 5,10-Methylenetetrahydrofolate <=> 5,10-Methenyltetrahydrofolate. 5,10-Methylenetetrahydrofolate + NADP+ <=> 5,10-Methenyltetrahydrofolate + NADPH (R01220, EC 1.5.1.5). Catalysed by methylenetetrahydrofolate dehydrogenase (NADP+) / methenyltetrahydrofolate cyclohydrolase: 5 (Spico_0483).
3. 5,10-Methenyltetrahydrofolate <=> 10-Formyltetrahydrofolate. 5,10-Methenyltetrahydrofolate + H2O <=> 10-Formyltetrahydrofolate + H+ (R01655, EC 3.5.4.9). Catalysed by methylenetetrahydrofolate dehydrogenase (NADP+) / methenyltetrahydrofolate cyclohydrolase: 5.
4. 10-Formyltetrahydrofolate <=> Tetrahydrofolate. Tetrahydrofolate + Formate + ATP <=> ADP + Orthophosphate + 10-Formyltetrahydrofolate (R00943, EC 6.3.4.3). Catalysed by formate--tetrahydrofolate ligase: Spico_0271.

Reaction sequence 12
1. Glycine + Lipoylprotein <=> [Protein]-S8-aminomethyldihydrolipoyllysine + CO2 (R03425, EC 1.4.4.2). Catalysed by glycine cleavage system P protein (glycine dehydrogenase) subunit 1: Spico_1215; glycine cleavage system P protein (glycine dehydrogenase) subunit 2: Spico_1214.
2. [Protein]-S8-aminomethyldihydrolipoyllysine + Tetrahydrofolate <=> Dihydrolipoylprotein + 5,10-Methylenetetrahydrofolate + Ammonia (R04125, EC 2.1.2.10). Catalysed by glycine cleavage system T protein (aminomethyltransferase): Spico_1217.
3. Dihydrolipoylprotein <=> Lipoylprotein. Dihydrolipoylprotein + NAD+ <=> Lipoylprotein + NADH + H+ (R03815, EC 1.8.1.4). Catalysed by dihydrolipoyl dehydrogenase: Spico_1652.
4. From the substrate of step 2: Glycine + Tetrahydrofolate <=> Ammonia + 5,10-Methylenetetrahydrofolate. Glycine + Tetrahydrofolate + NAD+ <=> 5,10-Methylenetetrahydrofolate + Ammonia + CO2 + NADH + H+ (R01221, EC 1.4.1.27). Catalysed by glycine cleavage system P protein (glycine dehydrogenase) subunit 1: Spico_1215; glycine cleavage system P protein (glycine dehydrogenase) subunit 2: Spico_1214; dihydrolipoyl dehydrogenase: Spico_1652; glycine cleavage system T protein (aminomethyltransferase): Spico_1217; glycine cleavage system H protein: Spico_1216.

Reaction sequence 13
1. 3-Methyl-2-oxobutanoic acid + Acetyl-CoA <=> alpha-Isopropylmalate. alpha-Isopropylmalate + CoA <=> Acetyl-CoA + 3-Methyl-2-oxobutanoic acid + H2O (R01213, EC 2.3.3.13). Catalysed by 2-isopropylmalate synthase: Spico_0322, Spico_0323.
2. alpha-Isopropylmalate => (2R,3S)-3-Isopropylmalate. alpha-Isopropylmalate <=> 2-Isopropylmaleate + H2O (R03968, EC 4.2.1.33). Catalysed by 3-isopropylmalate/(R)-2-methylmalate dehydratase large subunit: Spico_0324; 3-isopropylmalate/(R)-2-methylmalate dehydratase small subunit: Spico_0325. Then: (2R,3S)-3-Isopropylmalate <=> 2-Isopropylmaleate + H2O (R04001, EC 4.2.1.33). Catalysed by 3-isopropylmalate/(R)-2-methylmalate dehydratase large subunit: Spico_0324; 3-isopropylmalate/(R)-2-methylmalate dehydratase small subunit: Spico_0325.
3. (2R,3S)-3-Isopropylmalate <=> 4-Methyl-2-oxopentanoate. (2R,3S)-3-Isopropylmalate + NAD+ <=> (2S)-2-Isopropyl-3-oxosuccinate + NADH + H+ (R04426, EC 1.1.1.85). Catalysed by 3-isopropylmalate dehydrogenase: Spico_0326. Then: 4-Methyl-2-oxopentanoate + CO2 <=> (2S)-2-Isopropyl-3-oxosuccinate (R01652). Non-enzymatic.

Reaction sequence 14 (genes listed for only part of it)
1. Pyruvate + Thiamin diphosphate => 2-(alpha-Hydroxyethyl)thiamine diphosphate. Pyruvate + Thiamin diphosphate <=> 2-(alpha-Hydroxyethyl)thiamine diphosphate + CO2 (R00014, EC 2.2.1.6). Catalysed by acetolactate synthase I/II/III large subunit: Spico_0328; acetolactate synthase I/III small subunit: Spico_0320.
2. 2-(alpha-Hydroxyethyl)thiamine diphosphate + Enzyme N6-(lipoyl)lysine => [Dihydrolipoyllysine-residue acetyltransferase] S-acetyldihydrolipoyllysine + Thiamin diphosphate. Reaction R03270. No gene is listed for this step.
3. [Dihydrolipoyllysine-residue acetyltransferase] S-acetyldihydrolipoyllysine => Acetyl-CoA + Enzyme N6-(dihydrolipoyl)lysine. Acetyl-CoA + Enzyme N6-(dihydrolipoyl)lysine <=> CoA + [Dihydrolipoyllysine-residue acetyltransferase] S-acetyldihydrolipoyllysine (R02569, EC 2.3.1.12). Catalysed by pyruvate dehydrogenase E2 component (dihydrolipoyllysine-residue acetyltransferase): Spico_1653.
- Alternative to steps 1-3: Pyruvate <=> Acetyl-CoA. Pyruvate + CoA + NAD+ <=> Acetyl-CoA + CO2 + NADH + H+ (R00209, EC 1.2.1.104). Catalysed by dihydrolipoyl dehydrogenase: Spico_1652; pyruvate dehydrogenase E2 component (dihydrolipoyllysine-residue acetyltransferase): Spico_1653. Alternatively: 2 Reduced ferredoxin + Acetyl-CoA + CO2 + 2 H+ <=> 2 Oxidized ferredoxin + Pyruvate + CoA (R01196, EC 1.2.7.1). Catalysed by pyruvate-ferredoxin/flavodoxin oxidoreductase: Spico_1805. Alternatively: Pyruvate + CoA + Oxidized flavodoxin <=> Acetyl-CoA + CO2 + Reduced flavodoxin (R10866, EC 1.2.8.1). Catalysed by pyruvate-ferredoxin/flavodoxin oxidoreductase: Spico_1805.
4. Enzyme N6-(dihydrolipoyl)lysine <=> Enzyme N6-(lipoyl)lysine. Enzyme N6-(dihydrolipoyl)lysine + NAD+ <=> Enzyme N6-(lipoyl)lysine + NADH + H+ (R07618, EC 1.8.1.4). Catalysed by dihydrolipoyl dehydrogenase: Spico_1652.

Reaction sequence 15
1. L-Glutamate <=> L-Glutamyl 5-phosphate. ATP + L-Glutamate <=> ADP + L-Glutamyl 5-phosphate (R00239, EC 2.7.2.11). Catalysed by glutamate 5-kinase: Spico_0919.
2. L-Glutamyl 5-phosphate <=> L-Glutamate 5-semialdehyde. L-Glutamate 5-semialdehyde + Orthophosphate + NADP+ <=> L-Glutamyl 5-phosphate + NADPH + H+ (R03313, EC 1.2.1.41). Catalysed by glutamate-5-semialdehyde dehydrogenase: Spico_0920.
3. L-Glutamate 5-semialdehyde <=> (S)-1-Pyrroline-5-carboxylate. L-Glutamate 5-semialdehyde <=> (S)-1-Pyrroline-5-carboxylate + H2O (R03314). Non-enzymatic.
4. (S)-1-Pyrroline-5-carboxylate <=> L-Proline. L-Proline + NADP+ <=> (S)-1-Pyrroline-5-carboxylate + NADPH + H+ (R01251, EC 1.5.1.2). Catalysed by pyrroline-5-carboxylate reductase: Spico_0914.

Reaction sequence 16
1. Carbamoyl phosphate + L-Ornithine <=> L-Citrulline. Carbamoyl phosphate + L-Ornithine <=> Orthophosphate + L-Citrulline (R01398, EC 2.1.3.3). Catalysed by ornithine carbamoyltransferase: Spico_0229.
2. L-Citrulline + L-Aspartate <=> N-(L-Arginino)succinate. ATP + L-Citrulline + L-Aspartate <=> AMP + Diphosphate + N-(L-Arginino)succinate (R01954, EC 6.3.4.5). Catalysed by argininosuccinate synthase: Spico_0711.
3. N-(L-Arginino)succinate <=> L-Arginine + Fumarate. N-(L-Arginino)succinate <=> Fumarate + L-Arginine (R01086, EC 4.3.2.1). Catalysed by argininosuccinate lyase: Spico_1052.

Reaction sequence 17 (genes listed for only part of it)
1. D-Glucose 1-phosphate <=> UDP-glucose. Reaction R00289. No gene is listed for this step.
2. UDP-glucose <=> Amylose. Reaction R00292. No gene is listed for this step.
3. From the substrate of step 1: D-Glucose 1-phosphate <=> ADP-glucose. ATP + D-Glucose 1-phosphate <=> Diphosphate + ADP-glucose (R00948, EC 2.7.7.27). Catalysed by glucose-1-phosphate adenylyltransferase: Spico_0936.
4. ADP-glucose <=> Amylose. ADP-glucose + Amylose <=> ADP + Amylose (R02421, EC 2.4.1.21). Catalysed by starch synthase: Spico_0935.
5. Amylose <=> Starch (R02110, EC 2.4.1.18). Catalysed by 1,4-alpha-glucan branching enzyme: Spico_0657.

Reaction sequence 18
1. L-Serine <=> O-Acetyl-L-serine. L-Serine + Acetyl-CoA <=> O-Acetyl-L-serine + CoA (R00586, EC 2.3.1.30). Catalysed by serine O-acetyltransferase: Spico_1008.
2. O-Acetyl-L-serine + Hydrogen sulfide <=> L-Cysteine. O-Acetyl-L-serine + Hydrogen sulfide <=> L-Cysteine + Acetate (R00897, EC 2.5.1.47). Catalysed by cysteine synthase: Spico_1758.

Reaction sequence 19
1. Acetyl-CoA <=> Acetyl phosphate. Acetyl-CoA + Orthophosphate <=> CoA + Acetyl phosphate (R00230, EC 2.3.1.8). Catalysed by phosphate acetyltransferase: Spico_1011.
2. Acetyl phosphate <=> Acetate. ATP + Acetate <=> ADP + Acetyl phosphate (R00315, EC 2.7.2.1). Catalysed by acetate kinase: Spico_0875.

Reaction sequence 20 (genes listed for only part of it)
1. CO2 + D-Ribulose 1,5-bisphosphate <=> 3-Phospho-D-glycerate. Reaction R00024. No gene is listed for this step.
2. 3-Phospho-D-glycerate <=> 3-Phospho-D-glyceroyl phosphate. Reaction R01512 (Spico_0087, Spico_0472), as in step 7 of reaction sequence 3.
3. 3-Phospho-D-glyceroyl phosphate <=> D-Glyceraldehyde 3-phosphate. Reaction R01061 (Spico_0471, Spico_0086), as in step 6 of reaction sequence 3. Alternatively: Reaction R01063 (Spico_0086), as in step 6 of reaction sequence 3.
4. D-Glyceraldehyde 3-phosphate <=> Glycerone phosphate. Reaction R01015 (Spico_0473), as in step 5 of reaction sequence 3.
5. D-Glyceraldehyde 3-phosphate + Glycerone phosphate <=> D-Fructose 1,6-bisphosphate. Reaction R01068 (Spico_1607, Spico_0925), as in step 4 of reaction sequence 3.
6. D-Fructose 1,6-bisphosphate <=> D-Fructose 6-phosphate. Reaction R00762. No gene is listed for this step.
7. D-Fructose 6-phosphate + D-Glyceraldehyde 3-phosphate <=> D-Erythrose 4-phosphate + D-Xylulose 5-phosphate (R01067, EC 2.2.1.1). Catalysed by transketolase: Spico_0121, Spico_0122.
8. D-Erythrose 4-phosphate + Glycerone phosphate <=> Sedoheptulose 1,7-bisphosphate. Sedoheptulose 1,7-bisphosphate <=> Glycerone phosphate + D-Erythrose 4-phosphate (R01829, EC 4.1.2.13). Catalysed by fructose-bisphosphate aldolase, class I: Spico_1607; fructose-bisphosphate aldolase, class II: Spico_0925.

The pathway described above: Metabolic pathways - Parasphaerochaeta coccoides
KEGG pathway scc01100
Class: Pathway map
